One subsystem of AGORA2 Leuconostoc gelidum JB7, a genome-scale metabolic model of Leuconostoc gelidum JB7, version 2.01: 8 reactions and 14 genes.
Reactions are grouped by the subsystem they have in other AGORA2 strains.

1. ATP synthase (four protons for one ATP), EC 3.6.3.14
   ADP [cytoplasm] + 4 proton [extracellular] + hydrogenphosphate [cytoplasm] => ATP [cytoplasm] + Water [cytoplasm] + 3 proton [cytoplasm]
   Genes: 1229756.3.peg.1693 and 1229756.3.peg.1694 and 1229756.3.peg.1695 and 1229756.3.peg.1696 and 1229756.3.peg.1697 and 1229756.3.peg.1698 and 1229756.3.peg.1699 and 1229756.3.peg.1700

2. cytochrome oxidase bd (ubiquinol-8: 2 protons), EC 1.10.3.14
   2 proton [cytoplasm] + 0.5 O2 [cytoplasm] + Ubiquinol-8 [cytoplasm] => Water [cytoplasm] + 2 proton [extracellular] + Ubiquinone-8 [cytoplasm]
   Genes: 1229756.3.1333_19.peg or 1229756.3.1334_17.peg

3. flavin reductase (NAD), EC 1.5.1.36, 1.5.1.41
   proton + Nicotinamide adenine dinucleotide - reduced + Riboflavin => Nicotinamide adenine dinucleotide + Reduced riboflavin  (cytoplasm)
   Genes: g.25724.CDS.458

4. hydrogenase (ubiquinone-8: 2 protons), EC 1.12.99.6
   Hydrogen [cytoplasm] + 2 proton [cytoplasm] + Ubiquinone-8 [cytoplasm] => 2 proton [extracellular] + Ubiquinol-8 [cytoplasm]
   Genes: unknown genes and g.25724.CDS.1289

5. NADH dehydrogenase (ubiquinone-8 ), EC 1.6.5.3
   proton + Nicotinamide adenine dinucleotide - reduced + Ubiquinone-8 => Nicotinamide adenine dinucleotide + Ubiquinol-8  (cytoplasm)
   Genes: g.25724.CDS.790 or g.25724.CDS.1284

6. NADH dehydrogenase (demethylmenaquinone-8 & 0 protons), EC 1.6.5.3
   2-Demethylmenaquinone 8 + proton + Nicotinamide adenine dinucleotide - reduced => 2-Demethylmenaquinol 8 + Nicotinamide adenine dinucleotide  (cytoplasm)
   Genes: g.25724.CDS.790 or g.25724.CDS.1284

7. cytochrome oxidase bd (menaquinol-8: 2 protons), EC 1.10.3.12
   2 proton [cytoplasm] + Menaquinol 8 [cytoplasm] + 0.5 O2 [cytoplasm] => Water [cytoplasm] + 2 proton [extracellular] + Menaquinone 8 [cytoplasm]
   Genes: 1229756.3.1333_19.peg or 1229756.3.1334_17.peg

8. NADH dehydrogenase (menaquinone-8 & 0 protons), EC 1.6.5.3
   proton + Menaquinone 8 + Nicotinamide adenine dinucleotide - reduced => Menaquinol 8 + Nicotinamide adenine dinucleotide  (cytoplasm)
   Genes: g.25724.CDS.1284 or g.25724.CDS.790

Subsystem: Respiration